KBase model GCF_000196015.1: Glycolysis / Gluconeogenesis
Organism: Cupriavidus metallidurans CH34
19 reactions and 41 genes.
The model file names no subsystems; reactions are grouped by the subsystem or pathway that their identifiers have in BiGG, VMH, KEGG or MetaCyc, so a group may be only a fragment of its pathway.

1. D-Glyceraldehyde-3-phosphate:NAD+ oxidoreductase(phosphorylating) (rxn00781_c0), EC 1.2.1.12, 1.2.1.59
   NAD + Phosphate + Glyceraldehyde3-phosphate <-> NADH + H+ + 1,3-Bisphospho-D-glycerate  (cytosol)
   Genes: RMET_RS14935 and RMET_RS07620

2. ATP:3-phospho-D-glycerate 1-phosphotransferase (rxn01100_c0), EC 2.7.2.3
   ATP + 3-Phosphoglycerate <-> ADP + 1,3-Bisphospho-D-glycerate  (cytosol)
   Genes: RMET_RS07625 and RMET_RS02535

3. 3-Phospho-D-glyceroyl phosphate phosphohydrolase (rxn01103_c0), EC 3.6.1.7
   H2O + 1,3-Bisphospho-D-glycerate -> Phosphate + H+ + 3-Phosphoglycerate  (cytosol)
   Genes: RMET_RS15965

4. 2-Phospho-D-glycerate 2,3-phosphomutase (rxn01106_c0), EC 5.4.2.1, 5.4.2.11, 5.4.2.12
   2-Phospho-D-glycerate <-> 3-Phosphoglycerate  (cytosol)
   Genes: RMET_RS01275

5. GTP:oxaloacetate carboxy-lyase (adding GTP;phosphoenolpyruvate-forming) (rxn00305_c0), EC 4.1.1.32
   Oxaloacetate + GTP -> CO2 + GDP + Phosphoenolpyruvate  (cytosol)
   Genes: RMET_RS17970

6. ATP:pyruvate 2-O-phosphotransferase (rxn00148_c0), EC 2.7.1.40
   ATP + Pyruvate <-> ADP + Phosphoenolpyruvate + H+  (cytosol)
   Genes: RMET_RS02540 and RMET_RS07640 and RMET_RS17345

7. 2-phospho-D-glycerate hydro-lyase (phosphoenolpyruvate-forming) (rxn00459_c0), EC 4.2.1.11
   2-Phospho-D-glycerate <-> H2O + Phosphoenolpyruvate  (cytosol)
   Genes: RMET_RS05305 and RMET_RS05925

8. (S)-Lactate:NAD+ oxidoreductase (rxn00499_c0), EC 1.1.1.27
   NAD + L-Lactate <-> NADH + Pyruvate + H+  (cytosol)
   Genes: RMET_RS04205

9. pyruvate:thiamin diphosphate acetaldehydetransferase (decarboxylating) (rxn00011_c0), EC 1.2.4.1, 2.2.1.6, 4.1.1.1
   Pyruvate + TPP + H+ -> CO2 + 2-Hydroxyethyl-ThPP  (cytosol)
   Genes: (RMET_RS04595 and RMET_RS04590) or (RMET_RS06035 and RMET_RS21995)

10. 2-(alpha-Hydroxyethyl)thiamine diphosphate:lipoamide (rxn02342_c0), EC 1.2.4.1
   Lipoamide + 2-Hydroxyethyl-ThPP <-> TPP + S-Acetyldihydrolipoamide  (cytosol)
   Genes: RMET_RS06035 and RMET_RS21995

11. acetyl-CoA:enzyme N6-(dihydrolipoyl)lysine S-acetyltransferase (rxn01871_c0), EC 2.3.1.12
   Acetyl-CoA + Dihydrolipoamide <-> CoA + S-Acetyldihydrolipoamide  (cytosol)
   Genes: RMET_RS06040

12. D-glyceraldehyde-3-phosphate aldose-ketose-isomerase (rxn00747_c0), EC 5.3.1.1
   Glyceraldehyde3-phosphate <-> Glycerone-phosphate  (cytosol)
   Genes: RMET_RS07645 and RMET_RS04650

13. ATP:beta-D-glucose 6-phosphotransferase (rxn01169_c0), EC 2.7.1.1, 2.7.1.2
   ATP + beta-D-Glucose <-> ADP + H+ + beta-D-Glucose 6-phosphate  (cytosol)
   Genes: RMET_RS29565

14. beta-D-Glucose 6-phosphate ketol-isomerase (rxn02380_c0), EC 5.3.1.9
   beta-D-Glucose 6-phosphate <-> D-fructose-6-phosphate  (cytosol)
   Genes: RMET_RS09410

15. alpha-D-Glucose 6-phosphate ketol-isomerase (rxn01977_c0), EC 5.1.3.15, 5.3.1.9
   D-glucose-6-phosphate <-> beta-D-Glucose 6-phosphate  (cytosol)
   Genes: RMET_RS09410

16. Ethanol:NAD+ oxidoreductase (rxn00543_c0), EC 1.1.1.1, 1.1.1.71
   NAD + Ethanol <-> NADH + H+ + Acetaldehyde  (cytosol)
   Genes: RMET_RS25945 and RMET_RS28330 and RMET_RS28835 and RMET_RS02755 and RMET_RS05500 and RMET_RS25360

17. Acetaldehyde:NAD+ oxidoreductase (rxn00506_c0), EC 1.2.1.3, 1.2.1.5
   H2O + NAD + Acetaldehyde -> NADH + Acetate + 2 H+  (cytosol)
   Genes: RMET_RS28325 and RMET_RS26265 and RMET_RS09510 and RMET_RS08165 and RMET_RS20515 and RMET_RS24920 and RMET_RS03415 and RMET_RS00805 and RMET_RS27685 and RMET_RS22830

18. Acetate:CoA ligase (AMP-forming) (rxn00175_c0), EC 6.2.1.1
   ATP + CoA + Acetate <-> PPi + AMP + Acetyl-CoA + H+  (cytosol)
   Genes: RMET_RS11400 and RMET_RS05335

19. alpha-D-Glucose 1-phosphate 1,6-phosphomutase (rxn00704_c0), EC 5.4.2.2, 5.4.2.5
   Glucose-1-phosphate <-> D-glucose-6-phosphate  (cytosol)
   Genes: RMET_RS13640

Genes: RMET_RS06035, RMET_RS21995, RMET_RS02540, RMET_RS07640, RMET_RS17345, RMET_RS14935, RMET_RS07620, RMET_RS28325, RMET_RS26265, RMET_RS09510, RMET_RS08165, RMET_RS20515, RMET_RS24920, RMET_RS03415, RMET_RS00805, RMET_RS27685, RMET_RS22830, RMET_RS17970, RMET_RS09410, RMET_RS04205, RMET_RS07645, RMET_RS04650, RMET_RS06040, RMET_RS29565, RMET_RS07625, RMET_RS02535, RMET_RS01275, RMET_RS15965, RMET_RS25945, RMET_RS28330, RMET_RS28835, RMET_RS02755, RMET_RS05500, RMET_RS25360, RMET_RS04595, RMET_RS04590, RMET_RS05305, RMET_RS05925, RMET_RS11400, RMET_RS05335, RMET_RS13640